One subsystem of blankName (kaist-sbml/BtaSBML2964), a genome-scale metabolic model of Homo sapiens: 4193 reactions and 608 genes (part 14 of 19).

- 3-(3-Hydroxy-Phenyl)Propionate Hydroxy Derivative Glucuronide [cytosol] <-> 3-(3-Hydroxy-Phenyl)Propionate Hydroxy Derivative Glucuronide [extracellular]. Transport of 3- (3-Hydroxy-Phenyl)Propionate Hydroxy Derivative Glucuronide into Urine (EC 3.1.1.4), no gene assigned. PMID 11375750.
- hydracrylate [cytosol] <-> hydracrylate [extracellular]. Transpot of 3-Hydroxypropionate (EC 3.1.1.4), no gene assigned.
- 3-methoxytyramine [cytosol] <-> 3-methoxytyramine [extracellular]. Transport of 3-Methoxytyramine, Diffusion (EC 3.1.1.4), no gene assigned.
- 3-ureidoisobutyrate [cytosol] <-> 3-ureidoisobutyrate [extracellular]. Transport of 3-Ureidoisobutyrate, Diffusion (EC 3.1.1.4), no gene assigned.
- 4-acetamidobutanoate [extracellular] <-> 4-acetamidobutanoate [cytosol]. Diffusion of 4-Acetamidobutanoate (EC 3.1.1.4), no gene assigned.
- gamma-butyrobetaine [cytosol] + Na+ [cytosol] <-> Na+ [extracellular] + gamma-butyrobetaine [extracellular]. Transport of 4- (Trimethylammonio)Butanoate, Sodium Symport (EC 3.1.1.4), no gene assigned.
- gamma-butyrobetaine [cytosol] + H+ [cytosol] <-> H+ [extracellular] + gamma-butyrobetaine [extracellular]. Transport of 4- (Trimethylammonio)Butanoate, Proton Symport (EC 3.1.1.4), no gene assigned.
- 5,6-Dihydrouracil [cytosol] + Na+ [cytosol] <-> Na+ [extracellular] + 5,6-Dihydrouracil [extracellular]. Transport of 5, 6-Dihydrouracil, Sodium Symport (EC 3.1.1.4), no gene assigned.
- 5,6-Dihydrouracil [cytosol] <-> 5,6-Dihydrouracil [extracellular]. Transport of 5, 6-Dihydrouracil, Diffusion (EC 3.1.1.4), no gene assigned.
- 5(S)-HPETE [cytosol] + ATP [cytosol] + H2O [cytosol] -> ADP [cytosol] + H+ [cytosol] + Pi [cytosol] + 5(S)-HPETE [extracellular]. Transport of 5(S)-HPETE, Active Transport (EC 3.1.1.4), no gene assigned. PMID 9831619, 5555776, 23104810.
- 5(S)-HPETE [cytosol] <-> 5(S)-HPETE [extracellular]. Transport of 5(S)-HPETE, Diffusion (EC 3.1.1.4), no gene assigned.
- D-Arabitol [extracellular] <-> D-Arabitol [cytosol]. D-Arabitol Transport via Diffusion (EC 3.1.1.4), no gene assigned.
- H+ [extracellular] + D-Arabitol [extracellular] <-> H+ [cytosol] + D-Arabitol [cytosol]. D-Arabitol Transport in via Proton Symporter (EC 3.1.1.4), no gene assigned.
- N-acetyl-L-glutamate [cytosol] <-> N-acetyl-L-glutamate [extracellular]. Transport of N-Acetyl-L-Glutamate, Diffusion (EC 3.1.1.4), no gene assigned.
- Acetyl-Glycine [mitochondria] <-> Acetyl-Glycine [cytosol]. Intra-Cellular Transport of Acetyl-Glycine (EC 3.1.1.4), no gene assigned. PMID 24816252.
- Acetyl-Glycine [cytosol] <-> Acetyl-Glycine [extracellular]. Extracellular Transport of Acetyl-Glycine (EC 3.1.1.4), no gene assigned. PMID 24816252.
- Acetyl-L-Lysine [mitochondria] <-> Acetyl-L-Lysine [cytosol]. Intracellular Transport of Acetyl-Lysine (EC 3.1.1.4), no gene assigned.
- Acetyl-L-Lysine [cytosol] <-> Acetyl-L-Lysine [extracellular]. Transport of Acetyl-Lysine, Extracellular (EC 3.1.1.4), no gene assigned.
- N-acetylornithine [cytosol] <-> N-acetylornithine [extracellular]. Diffusion of N(2)-Acetyl-L-Ornithine (EC 3.1.1.4), no gene assigned.
- Acetyl-Threonine [mitochondria] <-> Acetyl-Threonine [cytosol]. Intra-Cellular Transport of Acetyl-Threonine (EC 3.1.1.4), no gene assigned. PMID 24816252.
- Acetyl-Threonine [cytosol] <-> Acetyl-Threonine [extracellular]. Extracellular Transport of Acetyl-Threonine (EC 3.1.1.4), no gene assigned. PMID 24816252.
- Adipic Acid [cytosol] <-> Adipic Acid [extracellular]. Transport of Adipic Acid, Diffusion (EC 3.1.1.4), no gene assigned. PMID 20086080, 16829065, 19801636, 10446294.
- 2-Hydroxyadipic Acid [cytosol] <-> 2-Hydroxyadipic Acid [extracellular]. Secretion of 2-Hydroxyadipic Acid (EC 3.1.1.4), no gene assigned.
- allantoin [cytosol] <-> allantoin [extracellular]. Transport of Allantoin (EC 3.1.1.4), no gene assigned.
- SAM [cytosol] <-> SAM [extracellular]. Transport of S-Adenosyl-L-Methionine, Paracellular Transport (EC 3.1.1.4), no gene assigned. PMID 15901349.
- 19-Hydroxyandrost-4-Ene-3,17-Dione [cytosol] <-> 19-Hydroxyandrost-4-Ene-3,17-Dione [extracellular]. Secretion of 19-Hydroxyandrost-4-Ene-3, 17-Dione (EC 3.1.2.2), no gene assigned.
- biliverdin [cytosol] + Na+ [cytosol] <-> Na+ [extracellular] + biliverdin [extracellular]. Transport of Biliverdin (EC 3.1.2.2), no gene assigned.
- (S)-2-aminobutanoate [cytosol] <-> (S)-2-aminobutanoate [extracellular]. (S)-2-Aminobutanoate (EC 3.1.2.2), no gene assigned.
- Na+ [cytosol] + N-acetylmethionine [cytosol] <-> Na+ [extracellular] + N-acetylmethionine [extracellular]. Transport of N-Acetylmethionine, Extracellular (EC 3.1.4.2), encoded by SLC13A3. PMID 15337171, 21554324.
- N-acetylmethionine [cytosol] <-> N-acetylmethionine [mitochondria]. Transport of N-Acetylmethionine, Intracellular (EC 3.5.1.17), no gene assigned. PMID 15337171, 21554324.
- lithocholate [endoplasmic reticulum] <-> lithocholate [cytosol]. Transport of Lithocholate, Intracellular, no gene assigned.
- ATP [cytosol] + H2O [cytosol] + lithocholate [cytosol] -> ADP [cytosol] + H+ [cytosol] + lithocholate [extracellular] + Pi [cytosol]. Transport of Lithocholate, Active Transport (EC 6.3.2.11), encoded by ABCB11 or ABCC3 or ABCC11. PMID 19498215.
- lithocholate [cytosol] + Na+ [cytosol] <-> lithocholate [extracellular] + Na+ [extracellular]. Transport of Lithocholate, Sodium Symport, encoded by SLC10A1. PMID 19498215.
- lithocholate [peroxisome] <-> lithocholate [cytosol]. Transport of Lithocholate, Intracellular, no gene assigned.
- 3alpha,12alpha-dihydroxy-5beta-cholanate [cytosol] + ATP [cytosol] + H2O [cytosol] -> ADP [cytosol] + H+ [cytosol] + Pi [cytosol] + 3alpha,12alpha-dihydroxy-5beta-cholanate [extracellular]. Transport of Deoxycholate, encoded by ABCB11 or ABCC3 or ABCC11.
- 13(S)-HPODE [cytosol] + ATP [cytosol] + H2O [cytosol] -> ADP [cytosol] + H+ [cytosol] + Pi [cytosol] + 13(S)-HPODE [extracellular]. Transport of 13(S)-HPODE, Active, no gene assigned. PMID 9831619, 5555776, 23104810.
- 13(S)-HPODE [cytosol] <-> 13(S)-HPODE [extracellular]. Transport of 13(S)-HPODE, Diffusion, no gene assigned.
- 5(S)-HETE [cytosol] + ATP [cytosol] + H2O [cytosol] -> ADP [cytosol] + H+ [cytosol] + Pi [cytosol] + 5(S)-HETE [extracellular]. Transport of 5(S)-HETE, Active Transport, no gene assigned. PMID 9831619, 5555776, 23104810.
- 5(S)-HETE [cytosol] <-> 5(S)-HETE [extracellular]. Transport of 5(S)-HETE, Diffusion, no gene assigned.
- ATP [cytosol] + H2O [cytosol] + taurodeoxycholate [cytosol] -> ADP [cytosol] + H+ [cytosol] + Pi [cytosol] + taurodeoxycholate [extracellular]. Transport of Taurodeoxycholate, encoded by ABCB11 or ABCC3 or ABCC11.
- prostaglandin A2 [mitochondria] <-> prostaglandin A2 [cytosol]. Transport of Prostaglandin A2, Intracellular, no gene assigned.
- prostaglandin A2 [endoplasmic reticulum] <-> prostaglandin A2 [cytosol]. Transport of Prostaglandin A2, Intracellular, no gene assigned.
- H+ [cytosol] + lipoxin A4 [cytosol] <-> H+ [extracellular] + lipoxin A4 [extracellular]. Transport of Lipoxin A4, Proton Symport, no gene assigned. PMID 7810593.
- H+ [cytosol] + lipoxin B4 [cytosol] <-> H+ [extracellular] + lipoxin B4 [extracellular]. Transport of Lipoxin B4, Proton Symport, no gene assigned. PMID 7810593.
- anandamide [cytosol] <-> anandamide [extracellular]. Transport of Anandamide, Diffusion, no gene assigned. PMID 15979096, 15930521.
- 5,6-EET [cytosol] + ATP [cytosol] + H2O [cytosol] -> ADP [cytosol] + H+ [cytosol] + Pi [cytosol] + 5,6-EET [extracellular]. Transport of 5, 6-EET, Active Transport, no gene assigned. PMID 9831619, 5555776, 23104810.
- 5,6-EET [cytosol] <-> 5,6-EET [extracellular]. Transport of 5, 6-EET, Diffusion, no gene assigned.
- 8,9-EET [cytosol] <-> 8,9-EET [extracellular]. Transport of 8, 9-EET, Diffusion, no gene assigned.
- 8,9-EET [cytosol] + ATP [cytosol] + H2O [cytosol] -> ADP [cytosol] + H+ [cytosol] + Pi [cytosol] + 8,9-EET [extracellular]. Transport of 8, 9-EET, Active Transport, no gene assigned. PMID 9831619, 5555776, 23104810.
- 9(10)-EpOME [cytosol] + ATP [cytosol] + H2O [cytosol] -> ADP [cytosol] + H+ [cytosol] + Pi [cytosol] + 9(10)-EpOME [extracellular]. Transport of 9 (10)-Epome, Active Transport, no gene assigned. PMID 9831619, 5555776, 23104810.
- 9(10)-EpOME [cytosol] <-> 9(10)-EpOME [extracellular]. Transport of 9 (10)-Epome, Diffusion, no gene assigned.
- 12(13)-EpOME [cytosol] + ATP [cytosol] + H2O [cytosol] -> ADP [cytosol] + H+ [cytosol] + Pi [cytosol] + 12(13)-EpOME [extracellular]. Transport of 12 (13)-Epome, FATP, no gene assigned. PMID 9831619, 5555776, 23104810.
- 12(13)-EpOME [cytosol] <-> 12(13)-EpOME [extracellular]. Transport of 12 (13)-Epome, Diffusion, no gene assigned.
- 6-oxo-prostaglandin F1alpha [endoplasmic reticulum] <-> 6-oxo-prostaglandin F1alpha [cytosol]. Transport of 6-Oxo-Prostaglandin F1Alpha, Intracellular, no gene assigned.
- ATP [cytosol] + H2O [cytosol] + 5beta-cholestane-3alpha,7alpha,12alpha,24s,25-pentol [cytosol] -> ADP [cytosol] + H+ [cytosol] + Pi [cytosol] + 5beta-cholestane-3alpha,7alpha,12alpha,24s,25-pentol [extracellular]. Transport of 5Beta-Cholestane-3Alpha, 7Alpha, 12Alpha, 24S, 25-Pentol, Active Transport, encoded by ABCB11 or ABCC3 or ABCC11.
- ATP [cytosol] + H2O [cytosol] + 8-Dehydrocholesterol [cytosol] -> ADP [cytosol] + H+ [cytosol] + Pi [cytosol] + 8-Dehydrocholesterol [extracellular]. Active Transport of 8-Dehydrocholesterol, no gene assigned.
- 8-Dehydrocholesterol [cytosol] <-> 8-Dehydrocholesterol [extracellular]. Transport of 8-Dehydrocholesterol, Diffusion, no gene assigned.
- N-acetyl-L-alanine [cytosol] <-> N-acetyl-L-alanine [extracellular]. Transport of Acetyl-Alanine, no gene assigned.
- N-acetyl-L-asparagine [cytosol] <-> N-acetyl-L-asparagine [extracellular]. Transport of N-Acetyl-L-Asparagine, no gene assigned.
- beta-hydroxy-beta-methylbutyrate [cytosol] <-> beta-hydroxy-beta-methylbutyrate [extracellular]. Transport for Beta-Hydroxy-Beta-Methylbutyrate, no gene assigned.
- 6-trans-LTB4 [cytosol] + ATP [cytosol] + H2O [cytosol] -> ADP [cytosol] + H+ [cytosol] + Pi [cytosol] + 6-trans-LTB4 [extracellular]. Transport of 6-Trans-Leukotriene B4, Active Transport, no gene assigned. PMID 7966417.
- ATP [cytosol] + H2O [cytosol] + (8Z,11Z,14Z)-Eicosatrienoic Acid [cytosol] -> ADP [cytosol] + H+ [cytosol] + Pi [cytosol] + (8Z,11Z,14Z)-Eicosatrienoic Acid [extracellular]. Transport of (8Z, 11Z, 14Z)-Eicosatrienoic Acid, Active Transport, no gene assigned. PMID 24653705, 9831619, 5555776, 23104810.
- ATP [cytosol] + H2O [cytosol] + Cis,Cis-11,14-Eicosadienoic Acid [cytosol] -> ADP [cytosol] + H+ [cytosol] + Pi [cytosol] + Cis,Cis-11,14-Eicosadienoic Acid [extracellular]. Transport of Cis, Cis-11, 14-Eicosadienoyl Coenzyme A, Active Transport, no gene assigned. PMID 24653705, 9831619, 5555776, 23104810.
- Cis,Cis-11,14-Eicosadienoic Acid [cytosol] <-> Cis,Cis-11,14-Eicosadienoic Acid [extracellular]. Transport of Cis, Cis-11, 14-Eicosadienoyl Coenzyme A, Diffusion, no gene assigned.
- androsterone sulfate [cytosol] <-> androsterone sulfate [extracellular]. Transport of Androsterone Sulfate, no gene assigned. PMID 20649839, 16317684.
- 5,12,20-TriHETE [cytosol] + ATP [cytosol] + H2O [cytosol] -> ADP [cytosol] + H+ [cytosol] + Pi [cytosol] + 5,12,20-TriHETE [extracellular]. Transport of 5, 12, 20-Trihete, Active Transport, no gene assigned. PMID 7966417.
- ATP [cytosol] + H2O [cytosol] + leukotriene B5 [cytosol] -> ADP [cytosol] + H+ [cytosol] + Pi [cytosol] + leukotriene B5 [extracellular]. Transport of Leukotriene B5, Active Transport, no gene assigned. PMID 7966417.
- cortisone [endoplasmic reticulum] <-> cortisone [cytosol]. Intracellular Transport of Cortisone, no gene assigned. PMID 20649839, 16317684.
- cortisone [cytosol] <-> cortisone [extracellular]. Extracellular Transport of Cortisone, no gene assigned. PMID 20649839, 16317684.
- ATP [cytosol] + H2O [cytosol] + Dodecanedioic Acid [cytosol] -> ADP [cytosol] + H+ [cytosol] + Pi [cytosol] + Dodecanedioic Acid [extracellular]. Transport of Dodecanedioic Acid by FATP, no gene assigned. PMID 24653705, 9831619, 5555776, 23104810.
- Dodecanedioic Acid [cytosol] <-> Dodecanedioic Acid [extracellular]. Transport of Dodecanedioic Acid by Diffusion, no gene assigned.
- N-formimino-L-glutamate [cytosol] <-> N-formimino-L-glutamate [extracellular]. Transport of N-Formimidoyl-L-Glutamate, no gene assigned.
- galactitol [cytosol] <-> galactitol [extracellular]. Transport of Galactitol, no gene assigned.
- 2 H+ [cytosol] + Glycerol 2-Phosphate [cytosol] <-> 2 H+ [extracellular] + Glycerol 2-Phosphate [extracellular]. Transport of Glycerol-2-Phosphate, no gene assigned.
- ATP [cytosol] + H2O [cytosol] + Hexadecanediocacid [cytosol] -> ADP [cytosol] + H+ [cytosol] + Pi [cytosol] + Hexadecanediocacid [extracellular]. Transport of Hexadecanediocacid by FATP, no gene assigned. PMID 24653705, 9831619, 5555776, 23104810.
- Hexadecanediocacid [cytosol] <-> Hexadecanediocacid [extracellular]. Transport of Hexadecanediocacid by Diffusion, no gene assigned. PMID 10331655, 11478366.
- homogentisate [cytosol] <-> homogentisate [extracellular]. Transport of Homogentisate, no gene assigned.
- Homocitrulline [cytosol] <-> Homocitrulline [extracellular]. Transport of Homocitrulline, no gene assigned.
- H+ [extracellular] + 3-(3-Hydroxy-Phenyl)Propionate [extracellular] <-> H+ [cytosol] + 3-(3-Hydroxy-Phenyl)Propionate [cytosol]. 3- (3-Hydroxyphenyl)Propionate Transport via Proton Symport, Reversible into Caco 2 Cells, no gene assigned. PMID 15479001, 12663291, 12739169.
- hexanoyl-CoA [peroxisome] <-> hexanoyl-CoA [cytosol]. Transport of Hexanoate, Peroxisome, no gene assigned.
- hexanoyl-CoA [cytosol] <-> hexanoyl-CoA [mitochondria]. MAR00169, encoded by DBI.
- hexanoyl-CoA [cytosol] <-> hexanoyl-CoA [extracellular]. Transport of Hexanoate, Cytosol, no gene assigned.
- 20-COOH-LTB4 [cytosol] + ATP [cytosol] + H2O [cytosol] -> ADP [cytosol] + H+ [cytosol] + Pi [cytosol] + 20-COOH-LTB4 [extracellular]. Transport of W-Carboxy Leukotriene B4, Active Transport, no gene assigned. PMID 7966417.
- 20-OH-LTB4 [endoplasmic reticulum] + ATP [endoplasmic reticulum] + H2O [endoplasmic reticulum] -> 20-OH-LTB4 [cytosol] + ADP [endoplasmic reticulum] + H+ [endoplasmic reticulum] + Pi [endoplasmic reticulum]. Transport of W-Hydroxyl Leukotriene B4, Intracellular Transport, no gene assigned. PMID 7966417.
- 20-OH-LTB4 [cytosol] + ATP [cytosol] + H2O [cytosol] -> ADP [cytosol] + H+ [cytosol] + Pi [cytosol] + 20-OH-LTB4 [extracellular]. Transport of W-Hydroxyl Leukotriene B4, Active Transport, no gene assigned. PMID 7966417.
- Na+ [cytosol] + L-pipecolate [cytosol] <-> Na+ [extracellular] + L-pipecolate [extracellular]. Transport of L-Pipecolic Acid by Sodium Symport, Extracellular, no gene assigned. PMID 7464982.
- Na+ [cytosol] + L-pipecolate [cytosol] <-> L-pipecolate [peroxisome] + Na+ [peroxisome]. Transport of L-Pipecolic Acid by Sodium Symport, Intracellular, no gene assigned. PMID 7464982.
- ATP [cytosol] + H2O [cytosol] + lathosterol [cytosol] -> ADP [cytosol] + H+ [cytosol] + Pi [cytosol] + lathosterol [extracellular]. Transport of Lathosterol, Energy Dependant, no gene assigned.
- lathosterol [cytosol] <-> lathosterol [extracellular]. Transport of Lathosterol, Diffusion, no gene assigned.
- (R)-mevalonate [cytosol] <-> (R)-mevalonate [extracellular]. Transport of (R)-Mevalonate, no gene assigned. PMID 3643925.
- N-(omega)-hydroxyarginine [cytosol] <-> N-(omega)-hydroxyarginine [extracellular]. Transport of N- (Omega)-Hydroxyarginine, Diffusion, no gene assigned.
- phenylacetate [cytosol] <-> phenylacetate [extracellular]. Transport of Phenylacetate by Diffusion, no gene assigned.
- L-hydroxylysine [cytosol] <-> L-hydroxylysine [extracellular]. Transport of Erythro-5-Hydroxy-L-Lysinium, Diffusion, no gene assigned.
- 3-phosphoserine [cytosol] <-> 3-phosphoserine [extracellular]. Transport of O-Phospho-L-Serine, Diffusion, no gene assigned.
- saccharopine [cytosol] <-> saccharopine [mitochondria]. Transport of L-Saccharopinate, Intracellular, no gene assigned.
- saccharopine [cytosol] <-> saccharopine [extracellular]. Transport of L-Saccharopinate, Extracellular, no gene assigned.
- Sebacicacid [cytosol] <-> Sebacicacid [extracellular]. Transport of Sebacic Acid by Diffusion, no gene assigned. PMID 20086080, 16829065, 19801636, 10446294.
- Suberic Acid [cytosol] <-> Suberic Acid [extracellular]. Transport of Suberic Acid by Diffusion, no gene assigned. PMID 20086080, 16829065, 19801636, 10446294.
- ATP [cytosol] + H2O [cytosol] + Cia-5,8, Tetradecadienoic Acid [cytosol] -> ADP [cytosol] + H+ [cytosol] + Pi [cytosol] + Cia-5,8, Tetradecadienoic Acid [extracellular]. Transport of Cis-5, 8-Tetradecadienoic Acid, Active Transport, no gene assigned. PMID 24653705, 9831619, 5555776, 23104810.
- Cia-5,8, Tetradecadienoic Acid [cytosol] <-> Cia-5,8, Tetradecadienoic Acid [extracellular]. Transport of Cis-5, 8-Tetradecadienoic Acid, Diffusion, no gene assigned.
- ATP [cytosol] + H2O [cytosol] + threonate [cytosol] -> ADP [cytosol] + H+ [cytosol] + Pi [cytosol] + threonate [extracellular]. Transport of L-Threonate by Active Transport, no gene assigned. PMID 10420182.
- urocanate [cytosol] <-> urocanate [extracellular]. Transport of Urocanate, no gene assigned.
- 10-HETE [endoplasmic reticulum] + ATP [endoplasmic reticulum] + H2O [endoplasmic reticulum] -> 10-HETE [cytosol] + ADP [endoplasmic reticulum] + H+ [endoplasmic reticulum] + Pi [endoplasmic reticulum]. Transport of W-Hydroxyl Arachidonic Acid, Intracellular, no gene assigned. PMID 24653705, 9831619, 5555776, 23104810.
- Acetyl Isoleucine (Chemspider Id: 9964364) [mitochondria] <-> Acetyl Isoleucine (Chemspider Id: 9964364) [cytosol]. Transport of Acetyl Isoleucine, Intracellular, no gene assigned.
- Acetyl Isoleucine (Chemspider Id: 9964364) [cytosol] <-> Acetyl Isoleucine (Chemspider Id: 9964364) [extracellular]. Transport of Acetyl Isoleucine, Extracellular, no gene assigned.
- N-Acetylleucine [mitochondria] <-> N-Acetylleucine [cytosol]. Transport of Acetyl Leucine, Intracellular, no gene assigned.
- N-Acetylleucine [cytosol] <-> N-Acetylleucine [extracellular]. Transport of Acetyl Leucine, Extracellular, no gene assigned.
- Acetylhomoserine [mitochondria] <-> Acetylhomoserine [cytosol]. Transport of Acetyl Homoserine, Intracellular, no gene assigned.
- Acetylhomoserine [cytosol] <-> Acetylhomoserine [extracellular]. Transport of Acetyl Homoserine, Extracellular, no gene assigned.
- Phenylacetylglycine_phacgly [cytosol] <-> Phenylacetylglycine_phacgly [extracellular]. Transport of Phenylacetylglycine, Extracellular, no gene assigned.
- ATP [cytosol] + estriol [cytosol] + H2O [cytosol] -> ADP [cytosol] + estriol [extracellular] + H+ [cytosol] + Pi [cytosol]. Transport of Estriol, no gene assigned. PMID 19489700.
- Lysophosphatidic Acid [peroxisome] <-> Lysophosphatidic Acid [cytosol]. Intracellular Transport of Lysophosphatidic Acid, no gene assigned.
- Indole [extracellular] -> Indole [cytosol]. Indole Uptake into the Liver, no gene assigned. PMID 21343587.
- P-Cresol [extracellular] -> P-Cresol [cytosol]. P-Cresol Uptake into the Liver, no gene assigned. PMID 21343587.
- trehalose [extracellular] <-> trehalose [cytosol]. Transport of Trehalose, Reversible, no gene assigned. PMID 12065209.
- 16alpha-hydroxyestrone [cytosol] <-> 16alpha-hydroxyestrone [extracellular]. Transport of 16Alpha-Hydroxyestrone, no gene assigned. PMID 24870542.
- maltotetraose [extracellular] <-> maltotetraose [cytosol]. Transport of Maltotetraose, Reversible, no gene assigned. PMID 24870542.
- dihydrobiopterin [cytosol] <-> dihydrobiopterin [extracellular]. Transport of 6,7-Dihydrobiopterin, no gene assigned. PMID 24870542.
- H+ [extracellular] + Alanyl-Arginyl-Cysteine [extracellular] <-> H+ [cytosol] + Alanyl-Arginyl-Cysteine [cytosol]. Transport of AlaArgCys, Extracellular, encoded by SLC15A1 or SLC15A2.
- H+ [extracellular] + Alanyl-Arginyl-Glycine [extracellular] <-> H+ [cytosol] + Alanyl-Arginyl-Glycine [cytosol]. Transport of AlaArgGly, Extracellular, encoded by SLC15A1 or SLC15A2.
- H+ [extracellular] + Alanyl-Asparaginyl-Leucine [extracellular] <-> H+ [cytosol] + Alanyl-Asparaginyl-Leucine [cytosol]. Transport of AlaAsnLeu, Extracellular, encoded by SLC15A1 or SLC15A2.
- H+ [extracellular] + Alanyl-Glycyl-Lysine [extracellular] <-> H+ [cytosol] + Alanyl-Glycyl-Lysine [cytosol]. Transport of AlaGlyLys, Extracellular, encoded by SLC15A1 or SLC15A2.
- H+ [extracellular] + Alanyl-Histidyl-Alanine [extracellular] <-> H+ [cytosol] + Alanyl-Histidyl-Alanine [cytosol]. Transport of AlaHisAla, Extracellular, encoded by SLC15A1 or SLC15A2.
- H+ [extracellular] + Alanyl-Lysine-Threonine [extracellular] <-> H+ [cytosol] + Alanyl-Lysine-Threonine [cytosol]. Transport of AlaLysThr, Extracellular, encoded by SLC15A1 or SLC15A2.
- H+ [extracellular] + Arginyl-Alanyl-Alanine [extracellular] <-> H+ [cytosol] + Arginyl-Alanyl-Alanine [cytosol]. Transport of ArgAlaAla, Extracellular, encoded by SLC15A1 or SLC15A2.
- H+ [extracellular] + Arginyl-Alanine-Phenylalanine [extracellular] <-> H+ [cytosol] + Arginyl-Alanine-Phenylalanine [cytosol]. Transport of ArgAlaPhe, Extracellular, encoded by SLC15A1 or SLC15A2.
- H+ [extracellular] + Arginyl-Alanyl-Threonine [extracellular] <-> H+ [cytosol] + Arginyl-Alanyl-Threonine [cytosol]. Transport of ArgAlaThr, Extracellular, encoded by SLC15A1 or SLC15A2.
- H+ [extracellular] + Arginyl-Arginine [extracellular] <-> H+ [cytosol] + Arginyl-Arginine [cytosol]. Transport of ArgArg, Extracellular, encoded by SLC15A1 or SLC15A2.
- H+ [extracellular] + Arginyl-Arginyl-Lysine [extracellular] <-> H+ [cytosol] + Arginyl-Arginyl-Lysine [cytosol]. Transport of ArgArgLys, Extracellular, encoded by SLC15A1 or SLC15A2.
- H+ [extracellular] + Arginyl-Arginyl-Metheonine [extracellular] <-> H+ [cytosol] + Arginyl-Arginyl-Metheonine [cytosol]. Transport of ArgArgMet, Extracellular, encoded by SLC15A1 or SLC15A2.
- H+ [extracellular] + Arginyl-Cystinyl-Glycine [extracellular] <-> H+ [cytosol] + Arginyl-Cystinyl-Glycine [cytosol]. Transport of ArgCysGly, Extracellular, encoded by SLC15A1 or SLC15A2.
- H+ [extracellular] + Arginyl-Cystinyl-Serine [extracellular] <-> H+ [cytosol] + Arginyl-Cystinyl-Serine [cytosol]. Transport of ArgCysSer, Extracellular, encoded by SLC15A1 or SLC15A2.
- H+ [extracellular] + Arginyl-Glutamyl-Glutamate [extracellular] <-> H+ [cytosol] + Arginyl-Glutamyl-Glutamate [cytosol]. Transport of ArgGluGlu, Extracellular, encoded by SLC15A1 or SLC15A2.
- H+ [extracellular] + Arginyl-Glutamyl-Proline [extracellular] <-> H+ [cytosol] + Arginyl-Glutamyl-Proline [cytosol]. Transport of ArgGluPro, Extracellular, encoded by SLC15A1 or SLC15A2.
- H+ [extracellular] + Arginyl-Glycyl-Glycine [extracellular] <-> H+ [cytosol] + Arginyl-Glycyl-Glycine [cytosol]. Transport of ArgGlyGly, Extracellular, encoded by SLC15A1 or SLC15A2.
- H+ [extracellular] + Arginyl-Histidyl-Threonine [extracellular] <-> H+ [cytosol] + Arginyl-Histidyl-Threonine [cytosol]. Transport of ArgHisThr, Extracellular, encoded by SLC15A1 or SLC15A2.
- H+ [extracellular] + Arginyl-Leucyl-Phenylalanine [extracellular] <-> H+ [cytosol] + Arginyl-Leucyl-Phenylalanine [cytosol]. Transport of ArgLeuPhe, Extracellular, encoded by SLC15A1 or SLC15A2.
- H+ [extracellular] + Arginyl-Lysyl-Aspartate [extracellular] <-> H+ [cytosol] + Arginyl-Lysyl-Aspartate [cytosol]. Transport of ArgLysAsp, Extracellular, encoded by SLC15A1 or SLC15A2.
- H+ [extracellular] + Arginyl-Phenylalanine-Arginine [extracellular] <-> H+ [cytosol] + Arginyl-Phenylalanine-Arginine [cytosol]. Transport of ArgPheArg, Extracellular, encoded by SLC15A1 or SLC15A2.
- H+ [extracellular] + Arginyl-Prolyl-Methionine [extracellular] <-> H+ [cytosol] + Arginyl-Prolyl-Methionine [cytosol]. Transport of ArgProMet, Extracellular, encoded by SLC15A1 or SLC15A2.
- H+ [extracellular] + Arginyl-Prolyl-Threonine [extracellular] <-> H+ [cytosol] + Arginyl-Prolyl-Threonine [cytosol]. Transport of ArgProThr, Extracellular, encoded by SLC15A1 or SLC15A2.
- H+ [extracellular] + Arginyl-Seryl-Serine [extracellular] <-> H+ [cytosol] + Arginyl-Seryl-Serine [cytosol]. Transport of ArgSerSer, Extracellular, encoded by SLC15A1 or SLC15A2.
- H+ [extracellular] + Argtyrval [extracellular] <-> H+ [cytosol] + Argtyrval [cytosol]. Transport of ArgtyrVal, Extracellular, encoded by SLC15A1 or SLC15A2.
- H+ [extracellular] + Arginyl-Valyl-Cysteine [extracellular] <-> H+ [cytosol] + Arginyl-Valyl-Cysteine [cytosol]. Transport of ArgValCys, Extracellular, encoded by SLC15A1 or SLC15A2.
- H+ [extracellular] + Arginyl-Valyl-Tryptophan [extracellular] <-> H+ [cytosol] + Arginyl-Valyl-Tryptophan [cytosol]. Transport of ArgValTrp, Extracellular, encoded by SLC15A1 or SLC15A2.
- H+ [extracellular] + Asparaginyl-Asparaginyl-Arginine [extracellular] <-> H+ [cytosol] + Asparaginyl-Asparaginyl-Arginine [cytosol]. Transport of AsnAsnArg, Extracellular, encoded by SLC15A1 or SLC15A2.
- H+ [extracellular] + Asparaginyl-Cysteinyl-Cysteine [extracellular] <-> H+ [cytosol] + Asparaginyl-Cysteinyl-Cysteine [cytosol]. Transport of AsnCysCys, Extracellular, encoded by SLC15A1 or SLC15A2.
- H+ [extracellular] + Asparaginyl-Methionyl-Proline [extracellular] <-> H+ [cytosol] + Asparaginyl-Methionyl-Proline [cytosol]. Transport of AsnMetPro, Extracellular, encoded by SLC15A1 or SLC15A2.
- H+ [extracellular] + Asparaginyl-Phenylalanyl-Aspartate [extracellular] <-> H+ [cytosol] + Asparaginyl-Phenylalanyl-Aspartate [cytosol]. Transport of AsnPheAsp, Extracellular, encoded by SLC15A1 or SLC15A2.
- H+ [extracellular] + Asparaginyl-Phenylalanyl-Cysteine [extracellular] <-> H+ [cytosol] + Asparaginyl-Phenylalanyl-Cysteine [cytosol]. Transport of AsnPheCys, Extracellular, encoded by SLC15A1 or SLC15A2.
- H+ [extracellular] + Asparaginyl-Tyrosyl-Glycine [extracellular] <-> H+ [cytosol] + Asparaginyl-Tyrosyl-Glycine [cytosol]. Transport of AsntyrGly, Extracellular, encoded by SLC15A1 or SLC15A2.
- H+ [extracellular] + Asparaginyl-Tyrosyl-Phenylalanine [extracellular] <-> H+ [cytosol] + Asparaginyl-Tyrosyl-Phenylalanine [cytosol]. Transport of AsntyrPhe, Extracellular, encoded by SLC15A1 or SLC15A2.
- H+ [extracellular] + Asparaginyl-Tyrosyl-Threonine [extracellular] <-> H+ [cytosol] + Asparaginyl-Tyrosyl-Threonine [cytosol]. Transport of AsntyrThr, Extracellular, encoded by SLC15A1 or SLC15A2.
- H+ [extracellular] + Asparaginyl-Alanyl-Arginine [extracellular] <-> H+ [cytosol] + Asparaginyl-Alanyl-Arginine [cytosol]. Transport of AspAlaArg, Extracellular, encoded by SLC15A1 or SLC15A2.
- H+ [extracellular] + Aspartyl-Asparaginyl-Glutamate [extracellular] <-> H+ [cytosol] + Aspartyl-Asparaginyl-Glutamate [cytosol]. Transport of AspAsnGlu, Extracellular, encoded by SLC15A1 or SLC15A2.
- H+ [extracellular] + Aspartyl-Glutamate [extracellular] <-> H+ [cytosol] + Aspartyl-Glutamate [cytosol]. Transport of AspGlu, Extracellular, encoded by SLC15A1 or SLC15A2.
- H+ [extracellular] + Aspartyl-Glutamyl-Proline [extracellular] <-> H+ [cytosol] + Aspartyl-Glutamyl-Proline [cytosol]. Transport of AspGluPro, Extracellular, encoded by SLC15A1 or SLC15A2.
- H+ [extracellular] + Aspartyl-Glutamyl-Tryptophan [extracellular] <-> H+ [cytosol] + Aspartyl-Glutamyl-Tryptophan [cytosol]. Transport of AspGluTrp, Extracellular, encoded by SLC15A1 or SLC15A2.
- H+ [extracellular] + Aspartyl-Histidyl-Cysteine [extracellular] <-> H+ [cytosol] + Aspartyl-Histidyl-Cysteine [cytosol]. Transport of AspHisCys, Extracellular, encoded by SLC15A1 or SLC15A2.
- H+ [extracellular] + Aspartyl-Histidyl-Proline [extracellular] <-> H+ [cytosol] + Aspartyl-Histidyl-Proline [cytosol]. Transport of AspHisPro, Extracellular, encoded by SLC15A1 or SLC15A2.
- H+ [extracellular] + Aspartyl-Lysyl-Glutamate [extracellular] <-> H+ [cytosol] + Aspartyl-Lysyl-Glutamate [cytosol]. Transport of AspLysGlu, Extracellular, encoded by SLC15A1 or SLC15A2.
- H+ [extracellular] + Aspartyl-Lysyl-Histidine [extracellular] <-> H+ [cytosol] + Aspartyl-Lysyl-Histidine [cytosol]. Transport of AspLysHis, Extracellular, encoded by SLC15A1 or SLC15A2.
- H+ [extracellular] + Aspartyl-Methionyl-Aspartate [extracellular] <-> H+ [cytosol] + Aspartyl-Methionyl-Aspartate [cytosol]. Transport of AspMetAsp, Extracellular, encoded by SLC15A1 or SLC15A2.
- H+ [extracellular] + Aspartyl-Prolyl-Lysine [extracellular] <-> H+ [cytosol] + Aspartyl-Prolyl-Lysine [cytosol]. Transport of AspProLys, Extracellular, encoded by SLC15A1 or SLC15A2.
- H+ [extracellular] + Aspartyl-Valyl-Asparagine [extracellular] <-> H+ [cytosol] + Aspartyl-Valyl-Asparagine [cytosol]. Transport of AspValAsn, Extracellular, encoded by SLC15A1 or SLC15A2.
- H+ [extracellular] + Cystyl-Asparaginyl-Methionine [extracellular] <-> H+ [cytosol] + Cystyl-Asparaginyl-Methionine [cytosol]. Transport of CysAsnMet, Extracellular, encoded by SLC15A1 or SLC15A2.
- H+ [extracellular] + Cystyl-Aspartyl-Phenylalanine [extracellular] <-> H+ [cytosol] + Cystyl-Aspartyl-Phenylalanine [cytosol]. Transport of CysAspPhe, Extracellular, encoded by SLC15A1 or SLC15A2.
- H+ [extracellular] + Cystyl-Cysteine [extracellular] <-> H+ [cytosol] + Cystyl-Cysteine [cytosol]. Transport of CysCys, Extracellular, encoded by SLC15A1 or SLC15A2.
- H+ [extracellular] + Cystyl-Glutaminyl-Methionine [extracellular] <-> H+ [cytosol] + Cystyl-Glutaminyl-Methionine [cytosol]. Transport of CysGlnMet, Extracellular, encoded by SLC15A1 or SLC15A2.
- H+ [extracellular] + Cystyl-Glutamyl-Histidine [extracellular] <-> H+ [cytosol] + Cystyl-Glutamyl-Histidine [cytosol]. Transport of CysGluHis, Extracellular, encoded by SLC15A1 or SLC15A2.
- H+ [extracellular] + Cystyl-Glutamyl-Tryptophan [extracellular] <-> H+ [cytosol] + Cystyl-Glutamyl-Tryptophan [cytosol]. Transport of CysGluTrp, Extracellular, encoded by SLC15A1 or SLC15A2.
- H+ [extracellular] + Cystyl-Leucyl-Threonine [extracellular] <-> H+ [cytosol] + Cystyl-Leucyl-Threonine [cytosol]. Transport of CysLeuThr, Extracellular, encoded by SLC15A1 or SLC15A2.
- H+ [extracellular] + Cystyl-Seryl-Methionine [extracellular] <-> H+ [cytosol] + Cystyl-Seryl-Methionine [cytosol]. Transport of CysSerMet, Extracellular, encoded by SLC15A1 or SLC15A2.
- H+ [extracellular] + Cystyl-Tyrosyl-Asparagine [extracellular] <-> H+ [cytosol] + Cystyl-Tyrosyl-Asparagine [cytosol]. Transport of CystyrAsn, Extracellular, encoded by SLC15A1 or SLC15A2.
- H+ [extracellular] + Glutaminyl-Asparaginyl-Glutamine [extracellular] <-> H+ [cytosol] + Glutaminyl-Asparaginyl-Glutamine [cytosol]. Transport of GlnAsnGln, Extracellular, encoded by SLC15A1 or SLC15A2.
- H+ [extracellular] + Glutaminyl-Histidyl-Histidine [extracellular] <-> H+ [cytosol] + Glutaminyl-Histidyl-Histidine [cytosol]. Transport of GlnHisHis, Extracellular, encoded by SLC15A1 or SLC15A2.
- H+ [extracellular] + Glutaminyl-Histidyl-Lysine [extracellular] <-> H+ [cytosol] + Glutaminyl-Histidyl-Lysine [cytosol]. Transport of GlnHisLys, Extracellular, encoded by SLC15A1 or SLC15A2.
- H+ [extracellular] + Glutaminyl-Lysyl-Lysine [extracellular] <-> H+ [cytosol] + Glutaminyl-Lysyl-Lysine [cytosol]. Transport of GlnLysLys, Extracellular, encoded by SLC15A1 or SLC15A2.
- H+ [extracellular] + Glutaminyl-Lysyl-Tryptophan [extracellular] <-> H+ [cytosol] + Glutaminyl-Lysyl-Tryptophan [cytosol]. Transport of GlnLysTrp, Extracellular, encoded by SLC15A1 or SLC15A2.
- H+ [extracellular] + Glutaminyl-Prolyl-Glutamate [extracellular] <-> H+ [cytosol] + Glutaminyl-Prolyl-Glutamate [cytosol]. Transport of GlnProGlu, Extracellular, encoded by SLC15A1 or SLC15A2.
- H+ [extracellular] + Glutaminyl-Tryptophanyl-Glutamate [extracellular] <-> H+ [cytosol] + Glutaminyl-Tryptophanyl-Glutamate [cytosol]. Transport of GlnTrpGlu, Extracellular, encoded by SLC15A1 or SLC15A2.
- H+ [extracellular] + Glutaminyl-Tyrosyl-Leucine [extracellular] <-> H+ [cytosol] + Glutaminyl-Tyrosyl-Leucine [cytosol]. Transport of GlntyrLeu, Extracellular, encoded by SLC15A1 or SLC15A2.
- H+ [extracellular] + Glutaminyl-Arginyl-Leucine [extracellular] <-> H+ [cytosol] + Glutaminyl-Arginyl-Leucine [cytosol]. Transport of GluArgLeu, Extracellular, encoded by SLC15A1 or SLC15A2.
- H+ [extracellular] + Glutaminyl-Asparaginyl-Leucine [extracellular] <-> H+ [cytosol] + Glutaminyl-Asparaginyl-Leucine [cytosol]. Transport of GluAsnLeu, Extracellular, encoded by SLC15A1 or SLC15A2.
- H+ [extracellular] + Glutamyl-Glutamate [extracellular] <-> H+ [cytosol] + Glutamyl-Glutamate [cytosol]. Transport of GluGlu, Extracellular, encoded by SLC15A1 or SLC15A2.
- H+ [extracellular] + Glutamyl-Isoleucyl-Lysine [extracellular] <-> H+ [cytosol] + Glutamyl-Isoleucyl-Lysine [cytosol]. Transport of GluIleLys, Extracellular, encoded by SLC15A1 or SLC15A2.
- H+ [extracellular] + Glutamyl-Leucine [extracellular] <-> H+ [cytosol] + Glutamyl-Leucine [cytosol]. Transport of GluLeu, Extracellular, encoded by SLC15A1 or SLC15A2.
- H+ [extracellular] + Glutamyl-Methionine [extracellular] <-> H+ [cytosol] + Glutamyl-Methionine [cytosol]. Transport of GluMet, Extracellular, encoded by SLC15A1 or SLC15A2.
- H+ [extracellular] + Glutamyl-Methioninyl-Histidine [extracellular] <-> H+ [cytosol] + Glutamyl-Methioninyl-Histidine [cytosol]. Transport of GluMetHis, Extracellular, encoded by SLC15A1 or SLC15A2.
- H+ [extracellular] + Glutamyl-Threonine [extracellular] <-> H+ [cytosol] + Glutamyl-Threonine [cytosol]. Transport of GluThr, Extracellular, encoded by SLC15A1 or SLC15A2.
- H+ [extracellular] + Glutamyl-Threonyl-Lysine [extracellular] <-> H+ [cytosol] + Glutamyl-Threonyl-Lysine [cytosol]. Transport of GluThrLys, Extracellular, encoded by SLC15A1 or SLC15A2.
- H+ [extracellular] + Glutamyl-Tryptophanyl-Alanine [extracellular] <-> H+ [cytosol] + Glutamyl-Tryptophanyl-Alanine [cytosol]. Transport of GluTrpAla, Extracellular, encoded by SLC15A1 or SLC15A2.
- H+ [extracellular] + Glycyl-Histidyl-Asparagine [extracellular] <-> H+ [cytosol] + Glycyl-Histidyl-Asparagine [cytosol]. Transport of GlyHisAsn, Extracellular, encoded by SLC15A1 or SLC15A2.
- H+ [extracellular] + Glycyl-Histidyl-Lysine [extracellular] <-> H+ [cytosol] + Glycyl-Histidyl-Lysine [cytosol]. Transport of GlyHisLys, Extracellular, encoded by SLC15A1 or SLC15A2.
- H+ [extracellular] + Glycyl-Lysyl-Cysteine [extracellular] <-> H+ [cytosol] + Glycyl-Lysyl-Cysteine [cytosol]. Transport of GlyLysCys, Extracellular, encoded by SLC15A1 or SLC15A2.
- H+ [extracellular] + Glycyl-Lysyl-Phenylalanine [extracellular] <-> H+ [cytosol] + Glycyl-Lysyl-Phenylalanine [cytosol]. Transport of GlyLysPhe, Extracellular, encoded by SLC15A1 or SLC15A2.
- H+ [extracellular] + Glycyl-Tyrosyl-Lysine [extracellular] <-> H+ [cytosol] + Glycyl-Tyrosyl-Lysine [cytosol]. Transport of GlytyrLys, Extracellular, encoded by SLC15A1 or SLC15A2.
- H+ [extracellular] + Glycyl-Valyl-Histidine [extracellular] <-> H+ [cytosol] + Glycyl-Valyl-Histidine [cytosol]. Transport of GlyValHis, Extracellular, encoded by SLC15A1 or SLC15A2.
- H+ [extracellular] + Histidyl-Arginyl-Cysteine [extracellular] <-> H+ [cytosol] + Histidyl-Arginyl-Cysteine [cytosol]. Transport of HisArgCys, Extracellular, encoded by SLC15A1 or SLC15A2.
- H+ [extracellular] + Histidyl-Arginyl-Serine [extracellular] <-> H+ [cytosol] + Histidyl-Arginyl-Serine [cytosol]. Transport of HisArgSer, Extracellular, encoded by SLC15A1 or SLC15A2.
- H+ [extracellular] + Histidyl-Aspartate [extracellular] <-> H+ [cytosol] + Histidyl-Aspartate [cytosol]. Transport of HisAsp, Extracellular, encoded by SLC15A1 or SLC15A2.
- H+ [extracellular] + Histidyl-Cystyl-Cysteine [extracellular] <-> H+ [cytosol] + Histidyl-Cystyl-Cysteine [cytosol]. Transport of HisCysCys, Extracellular, encoded by SLC15A1 or SLC15A2.
- H+ [extracellular] + Histidyl-Glutaminyl-Alanine [extracellular] <-> H+ [cytosol] + Histidyl-Glutaminyl-Alanine [cytosol]. Transport of HisGlnAla, Extracellular, encoded by SLC15A1 or SLC15A2.
- H+ [extracellular] + Histidyl-Glutamate [extracellular] <-> H+ [cytosol] + Histidyl-Glutamate [cytosol]. Transport of HisGlu, Extracellular, encoded by SLC15A1 or SLC15A2.
- H+ [extracellular] + Histidyl-Glutamyl-Glutamine [extracellular] <-> H+ [cytosol] + Histidyl-Glutamyl-Glutamine [cytosol]. Transport of HisGluGln, Extracellular, encoded by SLC15A1 or SLC15A2.
- H+ [extracellular] + Histidyl-Lysyl-Lysine [extracellular] <-> H+ [cytosol] + Histidyl-Lysyl-Lysine [cytosol]. Transport of HisGlyLys, Extracellular, encoded by SLC15A1 or SLC15A2.
- H+ [extracellular] + Histidyl-Histidyl-Lysine [extracellular] <-> H+ [cytosol] + Histidyl-Histidyl-Lysine [cytosol]. Transport of HisHisLys, Extracellular, encoded by SLC15A1 or SLC15A2.
- H+ [extracellular] + Histidyl-Lysyl-Alanine [extracellular] <-> H+ [cytosol] + Histidyl-Lysyl-Alanine [cytosol]. Transport of HisLysAla, Extracellular, encoded by SLC15A1 or SLC15A2.
- H+ [extracellular] + Histidyl-Lysyl-Glutamate [extracellular] <-> H+ [cytosol] + Histidyl-Lysyl-Glutamate [cytosol]. Transport of HisLysGlu, Extracellular, encoded by SLC15A1 or SLC15A2.
- H+ [extracellular] + Histidyl-Lysyl-Isoleucine [extracellular] <-> H+ [cytosol] + Histidyl-Lysyl-Isoleucine [cytosol]. Transport of HisLysIle, Extracellular, encoded by SLC15A1 or SLC15A2.
- H+ [extracellular] + Histidyl-Lysyl-Threonine [extracellular] <-> H+ [cytosol] + Histidyl-Lysyl-Threonine [cytosol]. Transport of HisLysThr, Extracellular, encoded by SLC15A1 or SLC15A2.
- H+ [extracellular] + Histidyl-Lysyl-Valine [extracellular] <-> H+ [cytosol] + Histidyl-Lysyl-Valine [cytosol]. Transport of HisLysVal, Extracellular, encoded by SLC15A1 or SLC15A2.
- H+ [extracellular] + Histidyl-Methionine [extracellular] <-> H+ [cytosol] + Histidyl-Methionine [cytosol]. Transport of HisMet, Extracellular, encoded by SLC15A1 or SLC15A2.
- H+ [extracellular] + Histidyl-Methionyl-Glutamine [extracellular] <-> H+ [cytosol] + Histidyl-Methionyl-Glutamine [cytosol]. Transport of HisMetGln, Extracellular, encoded by SLC15A1 or SLC15A2.

Subsystem: Transport reactions